Thiamine metabolism in Bacteroidales bacterium UBA1745
Subsystem of 1950427.0 (lanl/friendlyNets), a genome-scale metabolic model of Bacteroidales bacterium UBA1745. It holds 5 reactions and 5 genes.
The model file names no subsystems; reactions are grouped by the subsystem or pathway that their identifiers have in BiGG, VMH, KEGG or MetaCyc, so a group may be only a fragment of its pathway.

- 4-Methyl-5--2-phosphoethyl-thiazole + 4-Amino-2-methyl-5-diphosphomethylpyrimidine => Thiamine phosphate + PPi in the cytosol. 2-methyl-4-amino-5-hydroxymethylpyrimidine-diphosphate:4-methyl-5-(2-phosphoethyl)-thiazole 2-methyl-4-aminopyridine-5-methenyltransferase (EC 2.5.1.3), encoded by MDA3823989.1 or MDA3823991.1.
- ATP + H+ + Thiamine phosphate => ADP + TPP in the cytosol. ATP:thiamin-phosphate phosphotransferase (EC 2.7.4.16), encoded by MDA3822729.1 or MDA3822621.1.
- S-Adenosyl-L-methionine + AIR <=> CO + 5'-Deoxyadenosine + Formate + L-Methionine + H+ + 4-Amino-5-phosphomethyl-2-methylpyrimidine in the cytosol. thiC (gene name) (EC 4.1.99.17), encoded by MDA3823992.1.
- 2-(2-Carboxy-4-methylthiazol-5-yl)ethyl phosphate + 2 H+ + 4-Amino-2-methyl-5-diphosphomethylpyrimidine => CO2 + PPi + Thiamine phosphate in the cytosol. thiamine-phosphate diphosphorylase (EC 2.5.1.3), encoded by MDA3823989.1 or MDA3823991.1.
- Pyruvate + H+ + Glyceraldehyde3-phosphate => CO2 + 1-deoxy-D-xylulose5-phosphate in the cytosol. 1-Deoxy-D-xylulose-5-phosphate pyruvate-lyase (carboxylating) (EC 2.2.1.7), no gene assigned.